# Cardiolipin Biosynthesis CL(14:0/22:6(4Z,7Z,10Z,13Z,16Z,19Z)/20:2(11Z,14Z)/18:1(9Z)) (SMP0221435)

Organism: Homo sapiens
Category: Metabolic

## Summary
Cardiolipin (CL) is an important component of the inner mitochondrial membrane where it constitutes about 20% of the total lipid composition. It is essential for the optimal function of numerous enzymes that are involved in mitochondrial energy metabolism (Wikipedia). Cardiolipin biosynthesis occurs mainly in the mitochondria, but there also exists an alternative synthesis route for CDP-diacylglycerol that takes place in the endoplasmic reticulum. This second route may supplement this pathway. All membrane-localized enzymes are coloured dark green in the image. First, dihydroxyacetone phosphate (or glycerone phosphate) from glycolysis is used by the cytosolic enzyme glycerol-3-phosphate dehydrogenase [NAD(+)] to synthesize sn-glycerol 3-phosphate. Second, the mitochondrial outer membrane enzyme glycerol-3-phosphate acyltransferase esterifies an acyl-group to the sn-1 position of sn-glycerol 3-phosphate to form 1-acyl-sn-glycerol 3-phosphate (lysophosphatidic acid or LPA). Third, the enzyme 1-acyl-sn-glycerol-3-phosphate acyltransferase converts LPA into phosphatidic acid (PA or 1,2-diacyl-sn-glycerol 3-phosphate) by esterifying an acyl-group to the sn-2 position of the glycerol backbone. PA is then transferred to the inner mitochondrial membrane to continue cardiolipin synthesis. Fourth, magnesium-dependent phosphatidate cytidylyltransferase catalyzes the conversion of PA into CDP-diacylglycerol. Fifth, CDP-diacylglycerol--glycerol-3-phosphate 3-phosphatidyltransferase synthesizes phosphatidylglycerophosphate (PGP). Sixth, phosphatidylglycerophosphatase and protein-tyrosine phosphatase dephosphorylates PGP to form phosphatidylglycerol (PG). Last, cardiolipin synthase catalyzes the synthesis of cardiolipin by transferring a phosphatidyl group from a second CDP-diacylglycerol to PG. It requires a divalent metal cation cofactor.

## Reactions among these elements
1. Dihydroxyacetone phosphate + NADH => Glycerol 3-phosphate + NAD; catalysed by Glycerol-3-phosphate dehydrogenase [NAD(+)], cytoplasmic (GPD1)
2. CDP-DG(14:0/18:1(9Z)) + Glycerol 3-phosphate => PGP(14:0/18:1(9Z)) + Cytidine monophosphate; catalysed by CDP-diacylglycerol--glycerol-3-phosphate 3-phosphatidyltransferase, mitochondrial
3. Tetradecanoyl-CoA  + Glycerol 3-phosphate => Coenzyme A + LysoPA(14:0/0:0); catalysed by Glycerol-3-phosphate acyltransferase (GPAM), glycerol-3-phosphate acyltransferase
4. LysoPA(14:0/0:0) + Oleoyl-CoA => Coenzyme A + PA(14:0/18:1(9Z)); catalysed by 1-Acyl-sn-glycerol-3-phosphate acyltransferase epsilon

## Proteins
Glycerol-3-phosphate dehydrogenase [NAD(+)], cytoplasmic (GPD1, P21695); 1-Acyl-sn-glycerol-3-phosphate acyltransferase epsilon (AGPAT5, Q9NUQ2); Phosphatidate cytidylyltransferase 2 (CDS2, O95674); CDP-diacylglycerol--glycerol-3-phosphate 3-phosphatidyltransferase, mitochondrial (PGS1, Q32NB8); Phosphatidylglycerophosphatase and protein-tyrosine phosphatase 1 (PTPMT1, Q8WUK0); Cardiolipin synthase (CRLS1, Q9UJA2); Glycerol-3-phosphate acyltransferase

## Genes in the diagram
GPAM

## Metabolites
CDP-DG(14:0/18:1(9Z)); Coenzyme A; Cytidine monophosphate; Cytidine triphosphate; Dihydroxyacetone phosphate; Glycerol 3-phosphate; Hydrogen Ion; LysoPA(14:0/0:0); NAD; NADH; Oleoyl-CoA; PA(14:0/18:1(9Z)); PG(16:0/16:0); PGP(14:0/18:1(9Z)); Phosphate; Pyrophosphate; Tetradecanoyl-CoA ; Water

## References
PMID 16678169, PMID 21173190, PMID 22409430, PMID 18238778, PMID 24549054, PMID 7772607, PMID 14702039, PMID 17974005